One subsystem of LF_bin_15_pep (JianfengLiu1/Biohydrogen_GEMs_iMeta), a genome-scale metabolic model of an organism or community that the file does not name: 15 reactions and 17 genes.
The model file names no subsystems; reactions are grouped by the subsystem or pathway that their identifiers have in BiGG, VMH, KEGG or MetaCyc, so a group may be only a fragment of its pathway.

1. 2-aceto-2-hydroxybutanoate synthase, EC 2.2.1.6
   2-Oxobutanoate + H+ + Pyruvate -> (S)-2-Aceto-2-hydroxybutanoate + CO2  (cytosol)
   Genes: LF_bin_15_GM000286 or LF_bin_15_GM000740 or LF_bin_15_GM001771 or LF_bin_15_GM001773 or (LF_bin_15_GM000286 and LF_bin_15_GM001769) or (LF_bin_15_GM001769 and LF_bin_15_GM001771)

2. Ketol-acid reductoisomerase (2-Acetolactate), EC 1.1.1.86
   (S)-2-Aceto-2-hydroxybutanoate + H+ + NADPH <-> (R)-2,3-Dihydroxy-3-methylpentanoate + NADP+  (cytosol)
   Genes: LF_bin_15_GM001772

3. Dihydroxy-acid dehydratase (2,3-dihydroxy-3-methylpentanoate), EC 4.2.1.9
   (R)-2,3-Dihydroxy-3-methylpentanoate -> (S)-3-Methyl-2-oxopentanoate + H2O  (cytosol)
   Genes: LF_bin_15_GM000285

4. Isoleucine transaminase, EC 2.6.1.42
   2-Oxoglutarate + L-Isoleucine <-> (S)-3-Methyl-2-oxopentanoate + L-Glutamate  (cytosol)
   Genes: LF_bin_15_GM001768

5. Leucine transaminase, EC 2.6.1.42, 2.6.1.6, 2.6.1.67
   2-Oxoglutarate + L-Leucine <-> 4-Methyl-2-oxopentanoate + L-Glutamate  (cytosol)
   Genes: LF_bin_15_GM001768

6. Valine transaminase, EC 2.6.1.42, 2.6.1.6
   2-Oxoglutarate + L-Valine <-> 3-Methyl-2-oxobutanoate + L-Glutamate  (cytosol)
   Genes: LF_bin_15_GM001768

7. 2-isopropylmalate synthase, EC 2.3.3.13
   3-Methyl-2-oxobutanoate + Acetyl-CoA + H2O -> 3-Carboxy-3-hydroxy-4-methylpentanoate + CoA + H+  (cytosol)
   Genes: LF_bin_15_GM000465 or LF_bin_15_GM001774 or LF_bin_15_GM001778

8. 2-isopropylmalate hydratase, EC 4.2.1.33
   2-Isopropylmaleate + H2O <-> 3-Carboxy-3-hydroxy-4-methylpentanoate  (cytosol)
   Genes: LF_bin_15_GM002130 or (LF_bin_15_GM001775 and LF_bin_15_GM001776) or (LF_bin_15_GM002129 and LF_bin_15_GM002130)

9. Acetolactate synthase, EC 2.2.1.6
   H+ + 2 Pyruvate -> (S)-2-Acetolactate + CO2  (cytosol)
   Genes: LF_bin_15_GM000286 or LF_bin_15_GM000740 or LF_bin_15_GM001771 or LF_bin_15_GM001773 or (LF_bin_15_GM000286 and LF_bin_15_GM001769) or (LF_bin_15_GM001769 and LF_bin_15_GM001771)

10. Ketol-acid reductoisomerase (2,3-dihydroxy-3-methylbutanoate), EC 1.1.1.383, 1.1.1.86
   (R)-2,3-Dihydroxy-3-methylbutanoate + NADP+ <-> (S)-2-Acetolactate + H+ + NADPH  (cytosol)
   Genes: LF_bin_15_GM001772

11. Dihydroxy-acid dehydratase (2,3-dihydroxy-3-methylbutanoate), EC 4.2.1.9
   (R)-2,3-Dihydroxy-3-methylbutanoate -> 3-Methyl-2-oxobutanoate + H2O  (cytosol)
   Genes: LF_bin_15_GM000285

12. 3-isopropylmalate dehydrogenase, EC 1.1.1.85
   3-Carboxy-2-hydroxy-4-methylpentanoate + NAD+ -> 3-Carboxy-4-methyl-2-oxopentanoate + H+ + NADH  (cytosol)
   Genes: LF_bin_15_GM001777 or LF_bin_15_GM002131

13. 2-Oxo-4-methyl-3-carboxypentanoate decarboxylation, EC 1.1.1.85
   3-Carboxy-4-methyl-2-oxopentanoate + H+ -> 4-Methyl-2-oxopentanoate + CO2  (cytosol)
   Genes: LF_bin_15_GM001777 or LF_bin_15_GM002131 (can also be spontaneous)

14. 3-isopropylmalate dehydratase, EC 4.2.1.33
   3-Carboxy-2-hydroxy-4-methylpentanoate <-> 2-Isopropylmaleate + H2O  (cytosol)
   Genes: LF_bin_15_GM002130 or (LF_bin_15_GM001775 and LF_bin_15_GM001776) or (LF_bin_15_GM002129 and LF_bin_15_GM002130)

15. Isovaleryl CoA synthetase
   3-Methylbutanoic acid + ATP + CoA -> AMP + Isovaleryl-CoA + Diphosphate  (cytosol)

Subsystem: Valine, leucine, and isoleucine metabolism